Cardiolipin Biosynthesis CL(15:0/19:0/i-20:0/24:0) (SMP0222107)

Organism: Homo sapiens
Category: Metabolic

Summary:
Cardiolipin (CL) is an important component of the inner mitochondrial membrane where it constitutes about 20% of the total lipid composition. It is essential for the optimal function of numerous enzymes that are involved in mitochondrial energy metabolism (Wikipedia). Cardiolipin biosynthesis occurs mainly in the mitochondria, but there also exists an alternative synthesis route for CDP-diacylglycerol that takes place in the endoplasmic reticulum. This second route may supplement this pathway. All membrane-localized enzymes are coloured dark green in the image. First, dihydroxyacetone phosphate (or glycerone phosphate) from glycolysis is used by the cytosolic enzyme glycerol-3-phosphate dehydrogenase [NAD(+)] to synthesize sn-glycerol 3-phosphate. Second, the mitochondrial outer membrane enzyme glycerol-3-phosphate acyltransferase esterifies an acyl-group to the sn-1 position of sn-glycerol 3-phosphate to form 1-acyl-sn-glycerol 3-phosphate (lysophosphatidic acid or LPA). Third, the enzyme 1-acyl-sn-glycerol-3-phosphate acyltransferase converts LPA into phosphatidic acid (PA or 1,2-diacyl-sn-glycerol 3-phosphate) by esterifying an acyl-group to the sn-2 position of the glycerol backbone. PA is then transferred to the inner mitochondrial membrane to continue cardiolipin synthesis. Fourth, magnesium-dependent phosphatidate cytidylyltransferase catalyzes the conversion of PA into CDP-diacylglycerol. Fifth, CDP-diacylglycerol--glycerol-3-phosphate 3-phosphatidyltransferase synthesizes phosphatidylglycerophosphate (PGP). Sixth, phosphatidylglycerophosphatase and protein-tyrosine phosphatase dephosphorylates PGP to form phosphatidylglycerol (PG). Last, cardiolipin synthase catalyzes the synthesis of cardiolipin by transferring a phosphatidyl group from a second CDP-diacylglycerol to PG. It requires a divalent metal cation cofactor.

Reactions among these elements:
1. Dihydroxyacetone phosphate + NADH => Glycerol 3-phosphate + NAD; enzyme: Glycerol-3-phosphate dehydrogenase [NAD(+)], cytoplasmic (GPD1)
2. CDP-DG(15:0/15:0) + Glycerol 3-phosphate => PGP(15:0/15:0) + Cytidine monophosphate; enzyme: CDP-diacylglycerol--glycerol-3-phosphate 3-phosphatidyltransferase, mitochondrial

Proteins:
Glycerol-3-phosphate dehydrogenase [NAD(+)], cytoplasmic (GPD1, P21695); 1-Acyl-sn-glycerol-3-phosphate acyltransferase epsilon (AGPAT5, Q9NUQ2); Phosphatidate cytidylyltransferase 2 (CDS2, O95674); CDP-diacylglycerol--glycerol-3-phosphate 3-phosphatidyltransferase, mitochondrial (PGS1, Q32NB8); Phosphatidylglycerophosphatase and protein-tyrosine phosphatase 1 (PTPMT1, Q8WUK0); Cardiolipin synthase (CRLS1, Q9UJA2); Glycerol-3-phosphate acyltransferase

Genes in the diagram:
GPAM

Metabolites:
CDP-DG(15:0/15:0); Coenzyme A; Cytidine monophosphate; Cytidine triphosphate; Dihydroxyacetone phosphate; Glycerol 3-phosphate; Hydrogen Ion; LysoPA(15:0/0:0); NAD; NADH; Oleoyl-CoA; PA(15:0/15:0); PG(16:0/16:0); PGP(15:0/15:0); Phosphate; Pyrophosphate; Tetradecanoyl-CoA ; Water

References:
PMID 16678169, PMID 21173190, PMID 22409430, PMID 18238778, PMID 24549054, PMID 7772607, PMID 14702039, PMID 17974005